A KEGG organism pathway
Organism: Halomonas sp. TD01 (Prokaryotes > Bacteria > other Gammaproteobacteria > Halomonas)
Genes are placed on KEGG's reference pathway by orthology. The organism may not use every step.

## Reaction sequence 1
Step 1: ADP => dADP. dADP + Thioredoxin disulfide + H2O <=> Thioredoxin + ADP (R02017, EC 1.17.4.1). Catalysed by ribonucleoside-diphosphate reductase alpha chain: HPTD01_1021, HPTD01_2718; ribonucleoside-diphosphate reductase beta chain: HPTD01_2719.
Step 2: dADP <=> dATP. ATP + dADP <=> ADP + dATP (R01137, EC 2.7.4.6). Catalysed by nucleoside-diphosphate kinase: HPTD01_493.
Step 3: New starting compound: GDP => dGDP. dGDP + Thioredoxin disulfide + H2O <=> GDP + Thioredoxin (R02019, EC 1.17.4.1). Catalysed by ribonucleoside-diphosphate reductase alpha chain: HPTD01_1021, HPTD01_2718; ribonucleoside-diphosphate reductase beta chain: HPTD01_2719.
Step 4: dGDP <=> dGTP. ATP + dGDP <=> ADP + dGTP (R01857, EC 2.7.4.6). Catalysed by nucleoside-diphosphate kinase: HPTD01_493.
Step 5: New starting compound: CDP => dCDP. dCDP + Thioredoxin disulfide + H2O <=> Thioredoxin + CDP (R02024, EC 1.17.4.1). Catalysed by ribonucleoside-diphosphate reductase alpha chain: HPTD01_1021, HPTD01_2718; ribonucleoside-diphosphate reductase beta chain: HPTD01_2719.
Step 6: dCDP <=> dCTP. ATP + dCDP <=> ADP + dCTP (R02326, EC 2.7.4.6). Catalysed by nucleoside-diphosphate kinase: HPTD01_493.
Step 7: New starting compound: UDP <=> dUDP. dUDP + Thioredoxin disulfide + H2O <=> Thioredoxin + UDP (R02018, EC 1.17.4.1). Catalysed by ribonucleoside-diphosphate reductase alpha chain: HPTD01_1021, HPTD01_2718; ribonucleoside-diphosphate reductase beta chain: HPTD01_2719.
Step 8: dUDP <=> dUTP. ATP + dUDP <=> ADP + dUTP (R02331, EC 2.7.4.6). Catalysed by nucleoside-diphosphate kinase: HPTD01_493.

## Reaction sequence 2
Step 1: UDP <=> dUDP. Reaction R02018 (HPTD01_1021, HPTD01_2718, HPTD01_2719), as in step 7 of reaction sequence 1.
Step 2: dUDP <=> dUTP. Reaction R02331 (HPTD01_493), as in step 8 of reaction sequence 1.
Step 3: dUTP => dUMP. dUTP + H2O <=> dUMP + Diphosphate (R02100, EC 3.6.1.23). Catalysed by dUTP diphosphatase: HPTD01_654.
Step 4: dUMP => dTMP. dUMP + 5,10-Methylenetetrahydrofolate <=> Dihydrofolate + dTMP (R02101, EC 2.1.1.45). Catalysed by thymidylate synthase: HPTD01_2426.
Step 5: dTMP => dTDP. ATP + dTMP <=> ADP + dTDP (R02094, EC 2.7.4.9). Catalysed by dTMP kinase: HPTD01_2706.
Step 6: dTDP <=> dTTP. ATP + dTDP <=> ADP + dTTP (R02093, EC 2.7.4.6). Catalysed by nucleoside-diphosphate kinase: HPTD01_493.

## Reaction sequence 3
Step 1: IMP => Xanthosine 5'-phosphate. IMP + NAD+ + H2O <=> Xanthosine 5'-phosphate + NADH + H+ (R01130, EC 1.1.1.205). Catalysed by IMP dehydrogenase: HPTD01_375.
Step 2: Xanthosine 5'-phosphate => GMP. ATP + Xanthosine 5'-phosphate + Ammonia <=> AMP + Diphosphate + GMP (R01230, EC 6.3.5.2). Catalysed by GMP synthase (glutamine-hydrolysing): HPTD01_246, HPTD01_374. Alternatively: ATP + Xanthosine 5'-phosphate + L-Glutamine + H2O <=> AMP + Diphosphate + GMP + L-Glutamate (R01231, EC 6.3.5.2). Catalysed by GMP synthase (glutamine-hydrolysing): HPTD01_246, HPTD01_374.
Step 3: GMP <=> GDP. ATP + GMP <=> ADP + GDP (R00332, EC 2.7.4.8). Catalysed by guanylate kinase: HPTD01_1215.
Step 4: GDP <=> GTP. ATP + GDP <=> ADP + GTP (R00330, EC 2.7.4.6). Catalysed by nucleoside-diphosphate kinase: HPTD01_493.

## Reaction sequence 4
Step 1: UMP <=> UDP. ATP + UMP <=> ADP + UDP (R00158, EC 2.7.4.22). Catalysed by uridylate kinase: HPTD01_634.
Step 2: UDP <=> UTP. ATP + UDP <=> ADP + UTP (R00156, EC 2.7.4.6). Catalysed by nucleoside-diphosphate kinase: HPTD01_493.
Step 3: UTP => CTP. ATP + UTP + Ammonia <=> ADP + Orthophosphate + CTP (R00571, EC 6.3.4.2). Catalysed by CTP synthase: HPTD01_425. Alternatively: ATP + UTP + L-Glutamine + H2O <=> ADP + Orthophosphate + CTP + L-Glutamate (R00573, EC 6.3.4.2). Catalysed by CTP synthase: HPTD01_425.
Step 4: CTP <=> CDP. ATP + CDP <=> ADP + CTP (R00570, EC 2.7.4.6). Catalysed by nucleoside-diphosphate kinase: HPTD01_493.

## Reaction sequence 5 (genes listed for only part of it)
Step 1: AMP => IMP. Reaction R00181. No gene is listed for this step.
Step 2: IMP => Inosine. IMP + H2O <=> Inosine + Orthophosphate (R01126, EC 3.1.3.5, 3.1.3.-). Catalysed by 5'/3'-nucleotidase: HPTD01_2047; GMP/IMP 5'-nucleotidase: HPTD01_2403.
Step 3: From the substrate of step 1: AMP => Adenosine. AMP + H2O <=> Adenosine + Orthophosphate (R00183, EC 3.1.3.5). Catalysed by 5'/3'-nucleotidase: HPTD01_2047.
Step 4: Adenosine => Inosine. Adenosine + H2O <=> Inosine + Ammonia (R01560, EC 3.5.4.4). Catalysed by purine-nucleoside/S-methyl-5'-thioadenosine phosphorylase / adenosine deaminase: HPTD01_1765.
Step 5: Inosine <=> Hypoxanthine. Inosine + Orthophosphate <=> Hypoxanthine + alpha-D-Ribose 1-phosphate (R01863, EC 2.4.2.1). Catalysed by purine-nucleoside phosphorylase: HPTD01_229; purine-nucleoside/S-methyl-5'-thioadenosine phosphorylase / adenosine deaminase: HPTD01_1765.
Step 6: Hypoxanthine => Xanthine. Hypoxanthine + NAD+ + H2O <=> Xanthine + NADH + H+ (R01768, EC 1.17.1.4). Catalysed by xanthine dehydrogenase small subunit: HPTD01_3276, HPTD01_811; xanthine dehydrogenase large subunit: HPTD01_3277, HPTD01_812.
Step 7: Xanthine => Urate. Xanthine + NAD+ + H2O <=> Urate + NADH + H+ (R02103, EC 1.17.1.4). Catalysed by xanthine dehydrogenase small subunit: HPTD01_3276, HPTD01_811; xanthine dehydrogenase large subunit: HPTD01_3277, HPTD01_812.

## Reaction sequence 6
Step 1: IMP => N6-(1,2-Dicarboxyethyl)-AMP. GTP + IMP + L-Aspartate <=> GDP + Orthophosphate + N6-(1,2-Dicarboxyethyl)-AMP (R01135, EC 6.3.4.4). Catalysed by adenylosuccinate synthase: HPTD01_2597.
Step 2: N6-(1,2-Dicarboxyethyl)-AMP => AMP. N6-(1,2-Dicarboxyethyl)-AMP <=> Fumarate + AMP (R01083, EC 4.3.2.2). Catalysed by adenylosuccinate lyase: HPTD01_45.
Step 3: AMP <=> ADP. ATP + AMP <=> 2 ADP (R00127, EC 2.7.4.3). Catalysed by adenylate kinase: HPTD01_1909.
Step 4: ADP <=> ATP. ATP + NDP <=> ADP + Nucleoside triphosphate (R00331, EC 2.7.4.6). Catalysed by nucleoside-diphosphate kinase: HPTD01_493.

## Reaction sequence 7
Step 1: GMP => Guanosine. GMP + H2O <=> Guanosine + Orthophosphate (R01227, EC 3.1.3.5, 3.1.3.-). Catalysed by 5'/3'-nucleotidase: HPTD01_2047; GMP/IMP 5'-nucleotidase: HPTD01_2403.
Step 2: Guanosine <=> Guanine. Guanosine + Orthophosphate <=> Guanine + alpha-D-Ribose 1-phosphate (R02147, EC 2.4.2.1). Catalysed by purine-nucleoside phosphorylase: HPTD01_229; purine-nucleoside/S-methyl-5'-thioadenosine phosphorylase / adenosine deaminase: HPTD01_1765.
Step 3: Guanine => Xanthine. Guanine + H2O <=> Xanthine + Ammonia (R01676, EC 3.5.4.3). Catalysed by guanine deaminase: HPTD01_3279, HPTD01_813.
Step 4: Xanthine => Urate. Reaction R02103 (HPTD01_3276, HPTD01_811, HPTD01_3277, HPTD01_812), as in step 7 of reaction sequence 5.

## Further reactions
  AMP => Adenine. AMP + H2O <=> Adenine + D-Ribose 5-phosphate (R00182, EC 3.2.2.4). Catalysed by pyrimidine/purine-5'-nucleotide nucleosidase: HPTD01_3059.
  Adenine <=> AMP. AMP + Diphosphate <=> Adenine + 5-Phospho-alpha-D-ribose 1-diphosphate (R00190, EC 2.4.2.7). Catalysed by adenine phosphoribosyltransferase: HPTD01_3322.
  Adenine => Hypoxanthine. Adenine + H2O <=> Hypoxanthine + Ammonia (R01244, EC 3.5.4.2). Catalysed by adenine deaminase: HPTD01_3281.
  Hypoxanthine => IMP. IMP + Diphosphate <=> Hypoxanthine + 5-Phospho-alpha-D-ribose 1-diphosphate (R01132, EC 2.4.2.8). Catalysed by hypoxanthine phosphoribosyltransferase: HPTD01_3307.
  dGTP => Deoxyguanosine. dGTP + H2O <=> Deoxyguanosine + Triphosphate (R01856, EC 3.1.5.1). Catalysed by dGTPase: HPTD01_1111.
  dGMP => Deoxyguanosine. dGMP + H2O <=> Deoxyguanosine + Orthophosphate (R01968, EC 3.1.3.5). Catalysed by 5'/3'-nucleotidase: HPTD01_2047.
  Deoxyguanosine <=> Guanine. Deoxyguanosine + Orthophosphate <=> Guanine + 2-Deoxy-D-ribose 1-phosphate (R01969, EC 2.4.2.1). Catalysed by purine-nucleoside phosphorylase: HPTD01_229.
  Guanine => GMP. GMP + Diphosphate <=> Guanine + 5-Phospho-alpha-D-ribose 1-diphosphate (R01229, EC 2.4.2.22, 2.4.2.8). Catalysed by hypoxanthine phosphoribosyltransferase: HPTD01_3307; xanthine phosphoribosyltransferase: HPTD01_3321.
  dGMP <=> dGDP. ATP + dGMP <=> ADP + dGDP (R02090, EC 2.7.4.8). Catalysed by guanylate kinase: HPTD01_1215.
  CMP => Cytosine. CMP + H2O <=> Cytosine + D-Ribose 5-phosphate (R00510, EC 3.2.2.10). Catalysed by pyrimidine/purine-5'-nucleotide nucleosidase: HPTD01_3059.
  Cytosine => Uracil. Cytosine + H2O <=> Uracil + Ammonia (R00974, EC 3.5.4.1). Catalysed by cytosine/creatinine deaminase: HPTD01_1617.
  Uracil => UMP. UMP + Diphosphate <=> Uracil + 5-Phospho-alpha-D-ribose 1-diphosphate (R00966, EC 2.4.2.9). Catalysed by uracil phosphoribosyltransferase: HPTD01_3319.
  UMP => Uridine. UMP + H2O <=> Uridine + Orthophosphate (R00963, EC 3.1.3.5). Catalysed by 5'/3'-nucleotidase: HPTD01_2047.
  UMP => Uracil. UMP + H2O <=> Uracil + D-Ribose 5-phosphate (R12955, EC 3.2.2.10). Catalysed by pyrimidine/purine-5'-nucleotide nucleosidase: HPTD01_3059.
  CMP => Cytidine. CMP + H2O <=> Cytidine + Orthophosphate (R00511, EC 3.1.3.5). Catalysed by 5'/3'-nucleotidase: HPTD01_2047.
  CMP <=> CDP. ATP + CMP <=> ADP + CDP (R00512, EC 2.7.4.25). Catalysed by CMP/dCMP kinase: HPTD01_2974.
  Cytidine => Uridine. Cytidine + H2O <=> Uridine + Ammonia (R01878, EC 3.5.4.5). Catalysed by cytidine deaminase: HPTD01_230.
  dUMP => dUDP. ATP + dUMP <=> ADP + dUDP (R02098, EC 2.7.4.9). Catalysed by dTMP kinase: HPTD01_2706.
  dUMP => Deoxyuridine. dUMP + H2O <=> Deoxyuridine + Orthophosphate (R02102, EC 3.1.3.5). Catalysed by 5'/3'-nucleotidase: HPTD01_2047.
  dCMP => Deoxycytidine. dCMP + H2O <=> Deoxycytidine + Orthophosphate (R01664, EC 3.1.3.5). Catalysed by 5'/3'-nucleotidase: HPTD01_2047.
  dCMP <=> dCDP. ATP + dCMP <=> ADP + dCDP (R01665, EC 2.7.4.25). Catalysed by CMP/dCMP kinase: HPTD01_2974.
  Deoxycytidine => Deoxyuridine. Deoxycytidine + H2O <=> Deoxyuridine + Ammonia (R02485, EC 3.5.4.5). Catalysed by cytidine deaminase: HPTD01_230.
  dCTP => dUTP. dCTP + H2O <=> dUTP + Ammonia (R02325, EC 3.5.4.13). Catalysed by dCTP deaminase: HPTD01_3336.
  dTMP => Thymidine. dTMP + H2O <=> Thymidine + Orthophosphate (R01569, EC 3.1.3.5). Catalysed by 5'/3'-nucleotidase: HPTD01_2047.
  dTMP => Thymine. dTMP + H2O <=> Thymine + 2-Deoxy-D-ribose 1-phosphate (R12956, EC 3.2.2.10). Catalysed by pyrimidine/purine-5'-nucleotide nucleosidase: HPTD01_3059.
  Thymidine <=> Thymine. Thymidine + Orthophosphate <=> Thymine + 2-Deoxy-D-ribose 1-phosphate (R01570, EC 2.4.2.4). Catalysed by thymidine phosphorylase: HPTD01_227.
  dTTP => dTMP. dTTP + H2O <=> dTMP + Diphosphate (R11323, EC 3.6.1.9, 3.6.1.-). Catalysed by nucleoside triphosphate diphosphatase: HPTD01_2751; nucleoside triphosphate pyrophosphatase: HPTD01_2616.
  Adenosine <=> Adenine. Adenosine + Orthophosphate <=> Adenine + alpha-D-Ribose 1-phosphate (R01561, EC 2.4.2.1). Catalysed by purine-nucleoside phosphorylase: HPTD01_229; purine-nucleoside/S-methyl-5'-thioadenosine phosphorylase / adenosine deaminase: HPTD01_1765.
  Xanthine => Xanthosine 5'-phosphate. Xanthosine 5'-phosphate + Diphosphate <=> Xanthine + 5-Phospho-alpha-D-ribose 1-diphosphate (R02142, EC 2.4.2.22, 2.4.2.8). Catalysed by hypoxanthine phosphoribosyltransferase: HPTD01_3307; xanthine phosphoribosyltransferase: HPTD01_3321.
  Xanthosine 5'-phosphate => Xanthosine. Xanthosine 5'-phosphate + H2O <=> Xanthosine + Orthophosphate (R02719, EC 3.1.3.5). Catalysed by 5'/3'-nucleotidase: HPTD01_2047.
  Xanthosine <=> Xanthine. Xanthosine + Orthophosphate <=> Xanthine + alpha-D-Ribose 1-phosphate (R02297, EC 2.4.2.1). Catalysed by purine-nucleoside phosphorylase: HPTD01_229.
  ATP => AMP. ATP + H2O <=> AMP + Diphosphate (R00087, EC 3.6.1.9). Catalysed by nucleoside triphosphate diphosphatase: HPTD01_2751.
  GTP => GMP. GTP + H2O <=> GMP + Diphosphate (R00426, EC 3.6.1.9). Catalysed by nucleoside triphosphate diphosphatase: HPTD01_2751.
  UTP => UMP. UTP + H2O <=> UMP + Diphosphate (R00662, EC 3.6.1.9, 3.6.1.-). Catalysed by nucleoside triphosphate diphosphatase: HPTD01_2751; nucleoside triphosphate pyrophosphatase: HPTD01_2616.
  CTP => CMP. CTP + H2O <=> CMP + Diphosphate (R00515, EC 3.6.1.9, 3.6.1.-). Catalysed by nucleoside triphosphate diphosphatase: HPTD01_2751; nucleoside triphosphate pyrophosphatase: HPTD01_2616.
  XTP => Xanthosine 5'-phosphate. XTP + H2O <=> Xanthosine 5'-phosphate + Diphosphate (R02720, EC 3.6.1.66). Catalysed by XTP/dITP diphosphohydrolase: HPTD01_1161.
  dIDP <=> dITP. ATP + dIDP <=> ADP + dITP (R03530, EC 2.7.4.6). Catalysed by nucleoside-diphosphate kinase: HPTD01_493.
  dITP => 2'-Deoxyinosine 5'-phosphate. dITP + H2O <=> 2'-Deoxyinosine 5'-phosphate + Diphosphate (R03531, EC 3.6.1.66). Catalysed by XTP/dITP diphosphohydrolase: HPTD01_1161.
  2'-Deoxyinosine 5'-phosphate => Deoxyinosine. 2'-Deoxyinosine 5'-phosphate + H2O <=> Deoxyinosine + Orthophosphate (R12958, EC 3.1.3.5). Catalysed by 5'/3'-nucleotidase: HPTD01_2047.
  Deoxyinosine <=> Hypoxanthine. Deoxyinosine + Orthophosphate <=> Hypoxanthine + 2-Deoxy-D-ribose 1-phosphate (R02748, EC 2.4.2.1). Catalysed by purine-nucleoside phosphorylase: HPTD01_229.
  IDP <=> ITP. ATP + IDP <=> ADP + ITP (R00722, EC 2.7.4.6). Catalysed by nucleoside-diphosphate kinase: HPTD01_493.
  dAMP <=> dADP. ATP + dAMP <=> ADP + dADP (R01547, EC 2.7.4.3). Catalysed by adenylate kinase: HPTD01_1909.
  dAMP => Deoxyadenosine. dAMP + H2O <=> Deoxyadenosine + Orthophosphate (R02088, EC 3.1.3.5). Catalysed by 5'/3'-nucleotidase: HPTD01_2047.
  Deoxyadenosine <=> Adenine. Deoxyadenosine + Orthophosphate <=> Adenine + 2-Deoxy-D-ribose 1-phosphate (R02557, EC 2.4.2.1). Catalysed by purine-nucleoside phosphorylase: HPTD01_229.

Name of this pathway: Nucleotide metabolism - Halomonas sp. TD01
KEGG pathway hbp01232
Class: Pathway map

## Modules complete in this genome
  Adenine ribonucleotide biosynthesis, IMP => ADP,ATP (M00049)
  Guanine ribonucleotide biosynthesis, IMP => GDP,GTP (M00050)
  Pyrimidine ribonucleotide biosynthesis, UMP => UDP/UTP,CDP/CTP (M00052)
  Deoxyribonucleotide biosynthesis, ADP/GDP/CDP/UDP => dATP/dGTP/dCTP/dUTP (M00053)
  Pyrimidine deoxyribonucleotide biosynthesis, UDP => dTTP (M00938)
  Guanine ribonucleotide degradation, GMP => Urate (M00959)
  Adenine ribonucleotide degradation, AMP => Urate (M00958)
